Biosynthesis of secondary metabolites - Acetobacterium woodii (part 1 of 2)
KEGG pathway awo01110
Organism: Acetobacterium woodii (Prokaryotes > Bacteria > Clostridia > Acetobacterium)
Derived from the reference map by orthology, which does not show that the pathway is active here.
Class: Pathway map

Valine/isoleucine biosynthesis, pyruvate => valine / 2-oxobutanoate => isoleucine (module M00019, complete in this genome):
1) Pyruvate <=> (S)-2-Acetolactate. (S)-2-Acetolactate + CO2 <=> 2 Pyruvate (R00226, EC 2.2.1.6). Catalysed by acetolactate synthase I/II/III large subunit: ilvB1 (Awo_c14000), ilvB2 (Awo_c21450); acetolactate synthase I/III small subunit: ilvH (Awo_c21440).
2) (S)-2-Acetolactate <=> 3-Hydroxy-3-methyl-2-oxobutanoic acid (R05071, EC 1.1.1.86). Catalysed by ketol-acid reductoisomerase: ilvC (Awo_c13930).
3) 3-Hydroxy-3-methyl-2-oxobutanoic acid <=> (R)-2,3-Dihydroxy-3-methylbutanoate. (R)-2,3-Dihydroxy-3-methylbutanoate + NADP+ <=> 3-Hydroxy-3-methyl-2-oxobutanoic acid + NADPH + H+ (R04440, EC 1.1.1.86). Catalysed by ketol-acid reductoisomerase: ilvC.
* Alternative to steps 2-3: (S)-2-Acetolactate => (R)-2,3-Dihydroxy-3-methylbutanoate. (R)-2,3-Dihydroxy-3-methylbutanoate + NADP+ <=> (S)-2-Acetolactate + NADPH + H+ (R04439, EC 1.1.1.86). Catalysed by ketol-acid reductoisomerase: ilvC.
4) (R)-2,3-Dihydroxy-3-methylbutanoate <=> 3-Methyl-2-oxobutanoic acid. (R)-2,3-Dihydroxy-3-methylbutanoate <=> 3-Methyl-2-oxobutanoic acid + H2O (R04441, EC 4.2.1.9). Catalysed by dihydroxy-acid dehydratase: ilvD (Awo_c13990).
5) 3-Methyl-2-oxobutanoic acid <=> L-Valine. L-Valine + 2-Oxoglutarate <=> 3-Methyl-2-oxobutanoic acid + L-Glutamate (R01214, EC 2.6.1.42). Catalysed by branched-chain amino acid aminotransferase: bcaT1 (Awo_c06380), bcaT2 (Awo_c20140).
6) New starting compound: 2-Oxobutanoate <=> (S)-2-Aceto-2-hydroxybutanoate. Pyruvate + 2-Oxobutanoate <=> (S)-2-Aceto-2-hydroxybutanoate + CO2 (R08648, EC 2.2.1.6). Catalysed by acetolactate synthase I/II/III large subunit: ilvB1, ilvB2; acetolactate synthase I/III small subunit: ilvH.
7) (S)-2-Aceto-2-hydroxybutanoate <=> (R)-3-Hydroxy-3-methyl-2-oxopentanoate (R05069, EC 1.1.1.86). Catalysed by ketol-acid reductoisomerase: ilvC.
8) (R)-3-Hydroxy-3-methyl-2-oxopentanoate <=> (R)-2,3-Dihydroxy-3-methylpentanoate. (R)-2,3-Dihydroxy-3-methylpentanoate + NADP+ <=> (R)-3-Hydroxy-3-methyl-2-oxopentanoate + NADPH + H+ (R05068, EC 1.1.1.86). Catalysed by ketol-acid reductoisomerase: ilvC.
9) (R)-2,3-Dihydroxy-3-methylpentanoate <=> (S)-3-Methyl-2-oxopentanoic acid. (R)-2,3-Dihydroxy-3-methylpentanoate <=> (S)-3-Methyl-2-oxopentanoic acid + H2O (R05070, EC 4.2.1.9). Catalysed by dihydroxy-acid dehydratase: ilvD.
10) (S)-3-Methyl-2-oxopentanoic acid <=> L-Isoleucine. L-Isoleucine + 2-Oxoglutarate <=> (S)-3-Methyl-2-oxopentanoic acid + L-Glutamate (R02199, EC 2.6.1.42). Catalysed by branched-chain amino acid aminotransferase: bcaT1, bcaT2.

Histidine biosynthesis, PRPP => histidine (module M00026, complete in this genome):
1) 5-Phospho-alpha-D-ribose 1-diphosphate <=> 1-(5-Phospho-D-ribosyl)-ATP. 1-(5-Phospho-D-ribosyl)-ATP + Diphosphate <=> ATP + 5-Phospho-alpha-D-ribose 1-diphosphate (R01071, EC 2.4.2.17). Catalysed by ATP phosphoribosyltransferase: hisG (Awo_c22200); ATP phosphoribosyltransferase regulatory subunit: hisZ (Awo_c22190).
2) 1-(5-Phospho-D-ribosyl)-ATP <=> Phosphoribosyl-AMP. 1-(5-Phospho-D-ribosyl)-ATP + H2O <=> Phosphoribosyl-AMP + Diphosphate (R04035, EC 3.6.1.31). Catalysed by phosphoribosyl-AMP cyclohydrolase / phosphoribosyl-ATP pyrophosphohydrolase: hisI (Awo_c22270).
3) Phosphoribosyl-AMP <=> 5-(5-Phospho-D-ribosylaminoformimino)-1-(5-phosphoribosyl)-imidazole-4-carboxamide. Phosphoribosyl-AMP + H2O <=> 5-(5-Phospho-D-ribosylaminoformimino)-1-(5-phosphoribosyl)-imidazole-4-carboxamide (R04037, EC 3.5.4.19). Catalysed by phosphoribosyl-AMP cyclohydrolase / phosphoribosyl-ATP pyrophosphohydrolase: hisI.
4) 5-(5-Phospho-D-ribosylaminoformimino)-1-(5-phosphoribosyl)-imidazole-4-carboxamide <=> N-(5'-Phospho-D-1'-ribulosylformimino)-5-amino-1-(5''-phospho-D-ribosyl)-4-imidazolecarboxamide (R04640, EC 5.3.1.16). Catalysed by phosphoribosylformimino-5-aminoimidazole carboxamide ribotide isomerase: hisA (Awo_c22250).
5) N-(5'-Phospho-D-1'-ribulosylformimino)-5-amino-1-(5''-phospho-D-ribosyl)-4-imidazolecarboxamide <=> D-erythro-1-(Imidazol-4-yl)glycerol 3-phosphate. N-(5'-Phospho-D-1'-ribulosylformimino)-5-amino-1-(5''-phospho-D-ribosyl)-4-imidazolecarboxamide + L-Glutamine <=> D-erythro-1-(Imidazol-4-yl)glycerol 3-phosphate + 1-(5'-Phosphoribosyl)-5-amino-4-imidazolecarboxamide + L-Glutamate (R04558, EC 4.3.2.10). Catalysed by imidazole glycerol-phosphate synthase subunit HisF: hisF (Awo_c22260); imidazole glycerol-phosphate synthase subunit HisH: hisH (Awo_c22240).
6) D-erythro-1-(Imidazol-4-yl)glycerol 3-phosphate <=> 3-(Imidazol-4-yl)-2-oxopropyl phosphate. D-erythro-1-(Imidazol-4-yl)glycerol 3-phosphate <=> 3-(Imidazol-4-yl)-2-oxopropyl phosphate + H2O (R03457, EC 4.2.1.19). Catalysed by imidazoleglycerol-phosphate dehydratase: hisB (Awo_c22230).
7) 3-(Imidazol-4-yl)-2-oxopropyl phosphate <=> L-Histidinol phosphate. L-Histidinol phosphate + 2-Oxoglutarate <=> 3-(Imidazol-4-yl)-2-oxopropyl phosphate + L-Glutamate (R03243, EC 2.6.1.9). Catalysed by histidinol-phosphate aminotransferase: hisC (Awo_c22220).
8) L-Histidinol phosphate <=> L-Histidinol. L-Histidinol phosphate + H2O <=> L-Histidinol + Orthophosphate (R03013, EC 3.1.3.15). Catalysed by histidinol-phosphatase (PHP family): hisK (Awo_c13740).
9) L-Histidinol <=> L-Histidinal. L-Histidinol + NAD+ <=> L-Histidinal + NADH + H+ (R03012, EC 1.1.1.23). Catalysed by histidinol dehydrogenase: hisD (Awo_c22210).
10) L-Histidinal <=> L-Histidine. L-Histidinal + H2O + NAD+ <=> L-Histidine + NADH + H+ (R01163, EC 1.1.1.23). Catalysed by histidinol dehydrogenase: hisD.

Shikimate pathway, phosphoenolpyruvate + erythrose-4P => chorismate (module M00022, complete in this genome):
1) Phosphoenolpyruvate + D-Erythrose 4-phosphate <=> 2-Dehydro-3-deoxy-D-arabino-heptonate 7-phosphate. Phosphoenolpyruvate + D-Erythrose 4-phosphate + H2O <=> 2-Dehydro-3-deoxy-D-arabino-heptonate 7-phosphate + Orthophosphate (R01826, EC 2.5.1.54). Catalysed by 3-deoxy-7-phosphoheptulonate synthase: aroH (Awo_c07340); 3-deoxy-7-phosphoheptulonate synthase: aroF (Awo_c06000).
2) 2-Dehydro-3-deoxy-D-arabino-heptonate 7-phosphate <=> 3-Dehydroquinate. 2-Dehydro-3-deoxy-D-arabino-heptonate 7-phosphate <=> 3-Dehydroquinate + Orthophosphate (R03083, EC 4.2.3.4). Catalysed by 3-dehydroquinate synthase: aroB (Awo_c26210).
3) 3-Dehydroquinate <=> 3-Dehydroshikimate. 3-Dehydroquinate <=> 3-Dehydroshikimate + H2O (R03084, EC 4.2.1.10). Catalysed by 3-dehydroquinate dehydratase I: aroD (Awo_c28820).
4) 3-Dehydroshikimate <=> Shikimate. Shikimate + NADP+ <=> 3-Dehydroshikimate + NADPH + H+ (R02413, EC 1.1.1.25). Catalysed by shikimate dehydrogenase: aroE (Awo_c27450).
5) Shikimate <=> Shikimate 3-phosphate. ATP + Shikimate <=> ADP + Shikimate 3-phosphate (R02412, EC 2.7.1.71). Catalysed by shikimate kinase: aroK (Awo_c27440).
6) Shikimate 3-phosphate <=> 5-O-(1-Carboxyvinyl)-3-phosphoshikimate. Phosphoenolpyruvate + Shikimate 3-phosphate <=> Orthophosphate + 5-O-(1-Carboxyvinyl)-3-phosphoshikimate (R03460, EC 2.5.1.19). Catalysed by 3-phosphoshikimate 1-carboxyvinyltransferase: aroA (Awo_c26200).
7) 5-O-(1-Carboxyvinyl)-3-phosphoshikimate <=> Chorismate. 5-O-(1-Carboxyvinyl)-3-phosphoshikimate <=> Chorismate + Orthophosphate (R01714, EC 4.2.3.5). Catalysed by chorismate synthase: aroC (Awo_c26190).

Tryptophan biosynthesis, chorismate => tryptophan (module M00023, complete in this genome):
1) Chorismate <=> Anthranilate. Chorismate + Ammonia <=> Anthranilate + Pyruvate + H2O (R00985, EC 4.1.3.27). Catalysed by anthranilate synthase component I: trpE (Awo_c20400); anthranilate synthase component II: trpG (Awo_c20390). Alternatively: Chorismate + L-Glutamine <=> Anthranilate + Pyruvate + L-Glutamate (R00986, EC 4.1.3.27). Catalysed by anthranilate synthase component I: trpE; anthranilate synthase component II: trpG.
2) Anthranilate <=> N-(5-Phospho-D-ribosyl)anthranilate. N-(5-Phospho-D-ribosyl)anthranilate + Diphosphate <=> Anthranilate + 5-Phospho-alpha-D-ribose 1-diphosphate (R01073, EC 2.4.2.18). Catalysed by anthranilate phosphoribosyltransferase: trpD (Awo_c20380).
3) N-(5-Phospho-D-ribosyl)anthranilate <=> 1-(2-Carboxyphenylamino)-1-deoxy-D-ribulose 5-phosphate (R03509, EC 5.3.1.24). Catalysed by phosphoribosylanthranilate isomerase: trpF (Awo_c20360).
4) 1-(2-Carboxyphenylamino)-1-deoxy-D-ribulose 5-phosphate <=> Indoleglycerol phosphate. 1-(2-Carboxyphenylamino)-1-deoxy-D-ribulose 5-phosphate <=> Indoleglycerol phosphate + CO2 + H2O (R03508, EC 4.1.1.48). Catalysed by indole-3-glycerol phosphate synthase: trpC (Awo_c20370).
5) Indoleglycerol phosphate <=> L-Tryptophan. L-Serine + Indoleglycerol phosphate <=> L-Tryptophan + D-Glyceraldehyde 3-phosphate + H2O (R02722, EC 4.2.1.20). Catalysed by tryptophan synthase alpha chain: trpA (Awo_c20340); tryptophan synthase beta chain: trpB2 (Awo_c20350); tryptophan synthase beta chain: trpB1 (Awo_c07630).

Threonine biosynthesis, aspartate => homoserine => threonine (module M00018, complete in this genome):
1) L-Aspartate <=> 4-Phospho-L-aspartate. ATP + L-Aspartate <=> ADP + 4-Phospho-L-aspartate (R00480, EC 2.7.2.4). Catalysed by aspartate kinase: lysC1 (Awo_c02820), lysC2 (Awo_c18770).
2) 4-Phospho-L-aspartate <=> L-Aspartate 4-semialdehyde. L-Aspartate 4-semialdehyde + Orthophosphate + NADP+ <=> 4-Phospho-L-aspartate + NADPH + H+ (R02291, EC 1.2.1.11). Catalysed by aspartate-semialdehyde dehydrogenase: asd (Awo_c18800).
3) L-Aspartate 4-semialdehyde <=> L-Homoserine. L-Homoserine + NAD+ <=> L-Aspartate 4-semialdehyde + NADH + H+ (R01773, EC 1.1.1.3). Catalysed by homoserine dehydrogenase: hom (Awo_c02810). Alternatively: L-Homoserine + NADP+ <=> L-Aspartate 4-semialdehyde + NADPH + H+ (R01775, EC 1.1.1.3). Catalysed by homoserine dehydrogenase: hom.
4) L-Homoserine <=> O-Phospho-L-homoserine. ATP + L-Homoserine <=> ADP + O-Phospho-L-homoserine (R01771, EC 2.7.1.39). Catalysed by homoserine kinase: thrB (Awo_c02790).
5) O-Phospho-L-homoserine <=> L-Threonine. O-Phospho-L-homoserine + H2O <=> L-Threonine + Orthophosphate (R01466, EC 4.2.3.1). Catalysed by threonine synthase: thrC (Awo_c02800).

Leucine biosynthesis, 2-oxoisovalerate => 2-oxoisocaproate (module M00432, complete in this genome):
1) 3-Methyl-2-oxobutanoic acid + Acetyl-CoA <=> alpha-Isopropylmalate. alpha-Isopropylmalate + CoA <=> Acetyl-CoA + 3-Methyl-2-oxobutanoic acid + H2O (R01213, EC 2.3.3.13). Catalysed by 2-isopropylmalate synthase: leuA1 (Awo_c03790), leuA2 (Awo_c13940), leuA3 (Awo_c13950).
2) alpha-Isopropylmalate <=> (2R,3S)-3-Isopropylmalate. alpha-Isopropylmalate <=> 2-Isopropylmaleate + H2O (R03968, EC 4.2.1.33). Catalysed by 3-isopropylmalate/(R)-2-methylmalate dehydratase large subunit: leuC1 (Awo_c02850), leuC2 (Awo_c13960); 3-isopropylmalate/(R)-2-methylmalate dehydratase small subunit: leuD1 (Awo_c02860), leuD2 (Awo_c13970). Then: (2R,3S)-3-Isopropylmalate <=> 2-Isopropylmaleate + H2O (R04001, EC 4.2.1.33). Catalysed by 3-isopropylmalate/(R)-2-methylmalate dehydratase large subunit: leuC1, leuC2; 3-isopropylmalate/(R)-2-methylmalate dehydratase small subunit: leuD1, leuD2.
3) (2R,3S)-3-Isopropylmalate => 4-Methyl-2-oxopentanoate. (2R,3S)-3-Isopropylmalate + NAD+ <=> (2S)-2-Isopropyl-3-oxosuccinate + NADH + H+ (R04426, EC 1.1.1.85). Catalysed by 3-isopropylmalate dehydrogenase: leuB (Awo_c13980). Then: 4-Methyl-2-oxopentanoate + CO2 <=> (2S)-2-Isopropyl-3-oxosuccinate (R01652). Non-enzymatic.

dTDP-L-Rha biosynthesis, Glc-1P => dTDP-L-Rha (module M00793, complete in this genome):
1) D-Glucose 1-phosphate <=> dTDP-glucose. dTTP + D-Glucose 1-phosphate <=> Diphosphate + dTDP-glucose (R02328, EC 2.7.7.24). Catalysed by glucose-1-phosphate thymidylyltransferase: rfbA (Awo_c02300).
2) dTDP-glucose <=> dTDP-4-oxo-6-deoxy-D-glucose. dTDP-glucose <=> dTDP-4-oxo-6-deoxy-D-glucose + H2O (R06513, EC 4.2.1.46). Catalysed by dTDP-glucose 4,6-dehydratase: rfbB1 (Awo_c02320).
3) dTDP-4-oxo-6-deoxy-D-glucose <=> dTDP-4-dehydro-beta-L-rhamnose (R06514, EC 5.1.3.13). Catalysed by dTDP-4-dehydrorhamnose 3,5-epimerase: rfbC (Awo_c02310).
4) dTDP-4-dehydro-beta-L-rhamnose <=> dTDP-L-rhamnose. dTDP-L-rhamnose + NADP+ <=> dTDP-4-dehydro-beta-L-rhamnose + NADPH + H+ (R02777, EC 1.1.1.133). Catalysed by dTDP-4-dehydrorhamnose reductase: rfbD (Awo_c02290).

Cysteine biosynthesis, serine => cysteine (module M00021, complete in this genome):
1) L-Serine <=> O-Acetyl-L-serine. L-Serine + Acetyl-CoA <=> O-Acetyl-L-serine + CoA (R00586, EC 2.3.1.30). Catalysed by serine O-acetyltransferase: sat (Awo_c04240).
2) O-Acetyl-L-serine + Hydrogen sulfide <=> L-Cysteine. O-Acetyl-L-serine + Hydrogen sulfide <=> L-Cysteine + Acetate (R00897, EC 2.5.1.47). Catalysed by cysteine synthase: cysK1 (Awo_c00930), cysK3 (Awo_c26610).

Riboflavin biosynthesis, plants and bacteria, GTP => riboflavin/FMN/FAD (module M00125, partly present):
1) GTP <=> 2,5-Diamino-6-(5-phospho-D-ribosylamino)pyrimidin-4(3H)-one. GTP + 4 H2O <=> Formate + 2,5-Diamino-6-(5-phospho-D-ribosylamino)pyrimidin-4(3H)-one + 2 Orthophosphate (R00425, EC 3.5.4.25). Catalysed by 3,4-dihydroxy 2-butanone 4-phosphate synthase / GTP cyclohydrolase II: ribAB (Awo_c00570).
2) 2,5-Diamino-6-(5-phospho-D-ribosylamino)pyrimidin-4(3H)-one <=> 5-Amino-6-(5'-phosphoribosylamino)uracil. 2,5-Diamino-6-(5-phospho-D-ribosylamino)pyrimidin-4(3H)-one + H2O <=> 5-Amino-6-(5'-phosphoribosylamino)uracil + Ammonia (R03459, EC 3.5.4.26). Catalysed by diaminohydroxyphosphoribosylaminopyrimidine deaminase / 5-amino-6-(5-phosphoribosylamino)uracil reductase: ribD (Awo_c00550).
3) 5-Amino-6-(5'-phosphoribosylamino)uracil <=> 5-Amino-6-(5'-phospho-D-ribitylamino)uracil. 5-Amino-6-(5'-phospho-D-ribitylamino)uracil + NADP+ <=> 5-Amino-6-(5'-phosphoribosylamino)uracil + NADPH + H+ (R03458, EC 1.1.1.193). Catalysed by diaminohydroxyphosphoribosylaminopyrimidine deaminase / 5-amino-6-(5-phosphoribosylamino)uracil reductase: ribD.
4) 5-Amino-6-(5'-phospho-D-ribitylamino)uracil <=> 5-Amino-6-(1-D-ribitylamino)uracil. Reaction R07280. No gene is listed for this step.
5) New starting compound: D-Ribulose 5-phosphate <=> L-3,4-Dihydroxybutan-2-one 4-phosphate. D-Ribulose 5-phosphate <=> L-3,4-Dihydroxybutan-2-one 4-phosphate + Formate (R07281, EC 4.1.99.12). Catalysed by 3,4-dihydroxy 2-butanone 4-phosphate synthase / GTP cyclohydrolase II: ribAB.
6) 5-Amino-6-(1-D-ribitylamino)uracil + L-3,4-Dihydroxybutan-2-one 4-phosphate <=> 6,7-Dimethyl-8-(D-ribityl)lumazine. 5-Amino-6-(1-D-ribitylamino)uracil + L-3,4-Dihydroxybutan-2-one 4-phosphate <=> 6,7-Dimethyl-8-(D-ribityl)lumazine + 2 H2O + Orthophosphate (R04457, EC 2.5.1.78). Catalysed by 6,7-dimethyl-8-ribityllumazine synthase: ribH (Awo_c00580).
7) 6,7-Dimethyl-8-(D-ribityl)lumazine <=> Riboflavin. 2 6,7-Dimethyl-8-(D-ribityl)lumazine <=> Riboflavin + 5-Amino-6-(1-D-ribitylamino)uracil (R00066, EC 2.5.1.9). Catalysed by riboflavin synthase: ribE (Awo_c00560).
8) Riboflavin <=> FMN. ATP + Riboflavin <=> ADP + FMN (R00549, EC 2.7.1.26). Catalysed by riboflavin kinase / FMN adenylyltransferase: ribC (Awo_c19490).
9) FMN <=> FAD. ATP + FMN <=> Diphosphate + FAD (R00161, EC 2.7.7.2). Catalysed by riboflavin kinase / FMN adenylyltransferase: ribC.

Lysine biosynthesis, DAP aminotransferase pathway, aspartate => lysine (module M00527, partly present):
1) L-Aspartate <=> 4-Phospho-L-aspartate. Reaction R00480 (lysC1, lysC2), as in step 1 of module M00018.
2) 4-Phospho-L-aspartate <=> L-Aspartate 4-semialdehyde. Reaction R02291 (asd), as in step 2 of module M00018.
3) L-Aspartate 4-semialdehyde <=> (2S,4S)-4-Hydroxy-2,3,4,5-tetrahydrodipicolinate. L-Aspartate 4-semialdehyde + Pyruvate <=> (2S,4S)-4-Hydroxy-2,3,4,5-tetrahydrodipicolinate + H2O (R10147, EC 4.3.3.7). Catalysed by 4-hydroxy-tetrahydrodipicolinate synthase: dapA (Awo_c18790).
4) (2S,4S)-4-Hydroxy-2,3,4,5-tetrahydrodipicolinate <=> 2,3,4,5-Tetrahydrodipicolinate. 2,3,4,5-Tetrahydrodipicolinate + NAD+ + H2O <=> (2S,4S)-4-Hydroxy-2,3,4,5-tetrahydrodipicolinate + NADH + H+ (R04198, EC 1.17.1.8). Catalysed by 4-hydroxy-tetrahydrodipicolinate reductase: dapB1 (Awo_c18780). Alternatively: 2,3,4,5-Tetrahydrodipicolinate + NADP+ + H2O <=> (2S,4S)-4-Hydroxy-2,3,4,5-tetrahydrodipicolinate + NADPH + H+ (R04199, EC 1.17.1.8). Catalysed by 4-hydroxy-tetrahydrodipicolinate reductase: dapB1.
5) 2,3,4,5-Tetrahydrodipicolinate <=> LL-2,6-Diaminoheptanedioate. LL-2,6-Diaminoheptanedioate + 2-Oxoglutarate <=> 2,3,4,5-Tetrahydrodipicolinate + L-Glutamate + H2O (R07613, EC 2.6.1.83). Catalysed by LL-diaminopimelate aminotransferase: aspB2 (Awo_c17620).
6) LL-2,6-Diaminoheptanedioate <=> meso-2,6-Diaminoheptanedioate. Reaction R02735. No gene is listed for this step.
7) meso-2,6-Diaminoheptanedioate <=> L-Lysine. meso-2,6-Diaminoheptanedioate <=> L-Lysine + CO2 (R00451, EC 4.1.1.20). Catalysed by diaminopimelate decarboxylase: lysA (Awo_c17610).

C5 isoprenoid biosynthesis, non-mevalonate pathway (module M00096, partly present):
1) D-Glyceraldehyde 3-phosphate + Pyruvate <=> 1-Deoxy-D-xylulose 5-phosphate. Reaction R05636. No gene is listed for this step.
2) 1-Deoxy-D-xylulose 5-phosphate <=> 2-C-Methyl-D-erythritol 4-phosphate. Reaction R05688. No gene is listed for this step.
3) 2-C-Methyl-D-erythritol 4-phosphate <=> 4-(Cytidine 5'-diphospho)-2-C-methyl-D-erythritol. 2-C-Methyl-D-erythritol 4-phosphate + CTP <=> 4-(Cytidine 5'-diphospho)-2-C-methyl-D-erythritol + Diphosphate (R05633, EC 2.7.7.60). Catalysed by 2-C-methyl-D-erythritol 4-phosphate cytidylyltransferase: ispD (Awo_c29630).
4) 4-(Cytidine 5'-diphospho)-2-C-methyl-D-erythritol <=> 2-Phospho-4-(cytidine 5'-diphospho)-2-C-methyl-D-erythritol. 4-(Cytidine 5'-diphospho)-2-C-methyl-D-erythritol + ATP <=> 2-Phospho-4-(cytidine 5'-diphospho)-2-C-methyl-D-erythritol + ADP (R05634, EC 2.7.1.148). Catalysed by 4-diphosphocytidyl-2-C-methyl-D-erythritol kinase: ispE (Awo_c28790).
5) 2-Phospho-4-(cytidine 5'-diphospho)-2-C-methyl-D-erythritol <=> 2-C-Methyl-D-erythritol 2,4-cyclodiphosphate. 2-Phospho-4-(cytidine 5'-diphospho)-2-C-methyl-D-erythritol <=> 2-C-Methyl-D-erythritol 2,4-cyclodiphosphate + CMP (R05637, EC 4.6.1.12). Catalysed by 2-C-methyl-D-erythritol 2,4-cyclodiphosphate synthase: ispF (Awo_c03680).
6) 2-C-Methyl-D-erythritol 2,4-cyclodiphosphate <=> 1-Hydroxy-2-methyl-2-butenyl 4-diphosphate. 2-C-Methyl-D-erythritol 2,4-cyclodiphosphate + 2 Reduced ferredoxin <=> 1-Hydroxy-2-methyl-2-butenyl 4-diphosphate + H2O + 2 Oxidized ferredoxin (R08689, EC 1.17.7.1). Catalysed by (E)-4-hydroxy-3-methylbut-2-enyl-diphosphate synthase: ispG (Awo_c25460). Alternatively: 1-Hydroxy-2-methyl-2-butenyl 4-diphosphate + H2O + Oxidized flavodoxin <=> 2-C-Methyl-D-erythritol 2,4-cyclodiphosphate + Reduced flavodoxin (R10859, EC 1.17.7.3). Catalysed by (E)-4-hydroxy-3-methylbut-2-enyl-diphosphate synthase: ispG.
7) 1-Hydroxy-2-methyl-2-butenyl 4-diphosphate <=> Isopentenyl diphosphate. 1-Hydroxy-2-methyl-2-butenyl 4-diphosphate + 2 Reduced ferredoxin + 2 H+ <=> Isopentenyl diphosphate + 2 Oxidized ferredoxin + H2O (R05884, EC 1.17.7.4). Catalysed by 4-hydroxy-3-methylbut-2-en-1-yl diphosphate reductase: ispH (Awo_c09760).
8) Isopentenyl diphosphate <=> Dimethylallyl diphosphate. Reaction R01123. No gene is listed for this step.

Siroheme biosynthesis, glutamyl-tRNA => siroheme (module M00846, partly present):
1) L-Glutamyl-tRNA(Glu) <=> (S)-4-Amino-5-oxopentanoate. L-Glutamyl-tRNA(Glu) + NADPH + H+ <=> (S)-4-Amino-5-oxopentanoate + tRNA(Glu) + NADP+ (R04109, EC 1.2.1.70). Catalysed by glutamyl-tRNA reductase: hemA (Awo_c30310).
2) (S)-4-Amino-5-oxopentanoate <=> 5-Aminolevulinate. 5-Aminolevulinate <=> (S)-4-Amino-5-oxopentanoate (R02272, EC 5.4.3.8). Catalysed by glutamate-1-semialdehyde 2,1-aminomutase: hemL (Awo_c30270).
3) 5-Aminolevulinate <=> Porphobilinogen. 2 5-Aminolevulinate <=> Porphobilinogen + 2 H2O (R00036, EC 4.2.1.24). Catalysed by porphobilinogen synthase: hemB (Awo_c30280).
4) Porphobilinogen <=> Hydroxymethylbilane. Reaction R00084. No gene is listed for this step.
5) Hydroxymethylbilane <=> Uroporphyrinogen III. Hydroxymethylbilane <=> Uroporphyrinogen III + H2O (R03165, EC 4.2.1.75). Catalysed by uroporphyrinogen III methyltransferase / synthase: hemCD (Awo_c30290).
6) Uroporphyrinogen III <=> Precorrin 2. 2 S-Adenosyl-L-methionine + Uroporphyrinogen III <=> 2 S-Adenosyl-L-homocysteine + Precorrin 2 (R03194, EC 2.1.1.107). Catalysed by uroporphyrinogen III methyltransferase / synthase: hemCD.
7) Precorrin 2 <=> Sirohydrochlorin. Precorrin 2 + NAD+ <=> Sirohydrochlorin + NADH + H+ (R03947, EC 1.3.1.76). Catalysed by precorrin-2 dehydrogenase: Awo_c30300.
8) Sirohydrochlorin <=> Siroheme. Reaction R02864. No gene is listed for this step.

Ornithine-ammonia cycle (module M00978, partly present):
1) Ammonia <=> L-Glutamine. ATP + L-Glutamate + Ammonia <=> ADP + Orthophosphate + L-Glutamine (R00253, EC 6.3.1.2). Catalysed by glutamine synthetase: glnA1 (Awo_c01900), glnA2 (Awo_c01920), glnA3 (Awo_c06740), glnA4 (Awo_c07170).
2) L-Glutamine <=> Carbamoyl phosphate. 2 ATP + L-Glutamine + HCO3- + H2O <=> 2 ADP + Orthophosphate + L-Glutamate + Carbamoyl phosphate (R00575, EC 6.3.5.5). Catalysed by carbamoyl-phosphate synthase large subunit: carB1 (Awo_c01960); carbamoyl-phosphate synthase small subunit: carA1 (Awo_c01950).
3) Carbamoyl phosphate <=> L-Citrulline. Carbamoyl phosphate + L-Ornithine <=> Orthophosphate + L-Citrulline (R01398, EC 2.1.3.3). Catalysed by ornithine carbamoyltransferase: argF1 (Awo_c08620).
4) L-Citrulline <=> N-(L-Arginino)succinate. ATP + L-Citrulline + L-Aspartate <=> AMP + Diphosphate + N-(L-Arginino)succinate (R01954, EC 6.3.4.5). Catalysed by argininosuccinate synthase: argG (Awo_c13540).
5) N-(L-Arginino)succinate <=> L-Arginine. N-(L-Arginino)succinate <=> Fumarate + L-Arginine (R01086, EC 4.3.2.1). Catalysed by argininosuccinate lyase: argH (Awo_c13530).
6) L-Arginine <=> CO2 + Ammonia. Reaction R13308. No gene is listed for this step.

Pantothenate biosynthesis, valine/L-aspartate => pantothenate (module M00119, partly present):
1) L-Valine <=> 3-Methyl-2-oxobutanoic acid. Reaction R01214 (bcaT1, bcaT2), as in step 5 of module M00019.
2) 3-Methyl-2-oxobutanoic acid <=> 2-Dehydropantoate. 5,10-Methylenetetrahydrofolate + 3-Methyl-2-oxobutanoic acid + H2O <=> Tetrahydrofolate + 2-Dehydropantoate (R01226, EC 2.1.2.11). Catalysed by 3-methyl-2-oxobutanoate hydroxymethyltransferase: panB (Awo_c27880).
3) 2-Dehydropantoate <=> (R)-Pantoate. (R)-Pantoate + NADP+ <=> 2-Dehydropantoate + NADPH + H+ (R02472, EC 1.1.1.169). Catalysed by 2-dehydropantoate 2-reductase: apbA (Awo_c15640).
4) New starting compound: L-Aspartate <=> beta-Alanine. L-Aspartate <=> beta-Alanine + CO2 (R00489, EC 4.1.1.15). Catalysed by glutamate decarboxylase: gad (Awo_c03370).
5) (R)-Pantoate + beta-Alanine <=> Pantothenate. Reaction R02473. No gene is listed for this step.

Phenylalanine biosynthesis, chorismate => phenylpyruvate => phenylalanine (module M00024, partly present):
1) Chorismate <=> Prephenate (R01715, EC 5.4.99.5). Catalysed by chorismate mutase: pheA2 (Awo_c26180); chorismate mutase: pheB (Awo_c02780); chorismate mutase / prephenate dehydratase: pheA1 (Awo_c08570).
2) Prephenate <=> Phenylpyruvate. Prephenate <=> Phenylpyruvate + H2O + CO2 (R01373, EC 4.2.1.51). Catalysed by chorismate mutase / prephenate dehydratase: pheA1.
3) Phenylpyruvate <=> L-Phenylalanine. L-Phenylalanine + 2-Oxoglutarate <=> Phenylpyruvate + L-Glutamate (R00694, EC 2.6.1.1, 2.6.1.9). Catalysed by aspartate aminotransferase: aspB1 (Awo_c08010); histidinol-phosphate aminotransferase: hisC.

C10-C20 isoprenoid biosynthesis, bacteria (module M00364, partly present):
1) Dimethylallyl diphosphate + Isopentenyl diphosphate <=> Geranyl diphosphate. Dimethylallyl diphosphate + Isopentenyl diphosphate <=> Diphosphate + Geranyl diphosphate (R01658, EC 2.5.1.1). Catalysed by geranylgeranyl diphosphate synthase, type II: crtE (Awo_c13150).
2) Geranyl diphosphate + Isopentenyl diphosphate <=> trans,trans-Farnesyl diphosphate. Geranyl diphosphate + Isopentenyl diphosphate <=> Diphosphate + trans,trans-Farnesyl diphosphate (R02003, EC 2.5.1.10). Catalysed by geranylgeranyl diphosphate synthase, type II: crtE.
3) trans,trans-Farnesyl diphosphate + Isopentenyl diphosphate <=> Geranylgeranyl diphosphate. trans,trans-Farnesyl diphosphate + Isopentenyl diphosphate <=> Diphosphate + Geranylgeranyl diphosphate (R02061, EC 2.5.1.29). Catalysed by geranylgeranyl diphosphate synthase, type II: crtE.

Trehalose biosynthesis, D-glucose-1P => trehalose (module M00565, partly present):
1) D-Glucose 1-phosphate <=> ADP-glucose. ATP + D-Glucose 1-phosphate <=> Diphosphate + ADP-glucose (R00948, EC 2.7.7.27). Catalysed by glucose-1-phosphate adenylyltransferase: glgD (Awo_c03480), glgC (Awo_c03490).
2) ADP-glucose <=> Amylose. ADP-glucose + Amylose <=> ADP + Amylose (R02421, EC 2.4.1.21). Catalysed by starch synthase: glgA (Awo_c03470).
3) Amylose <=> Starch (R02110, EC 2.4.1.18). Catalysed by 1,4-alpha-glucan branching enzyme: glgB (Awo_c03510).
4) Starch <=> Maltodextrin. Reaction R11261. No gene is listed for this step.
5) Maltodextrin <=> 1-alpha-D-[(1->4)-alpha-D-Glucosyl](n-1)-alpha-D-glucopyranoside. Reaction R01824. No gene is listed for this step.
6) 1-alpha-D-[(1->4)-alpha-D-Glucosyl](n-1)-alpha-D-glucopyranoside <=> alpha,alpha-Trehalose. Reaction R11256. No gene is listed for this step.

Further reactions:
* Isochorismate <=> 2-Succinyl-5-enolpyruvyl-6-hydroxy-3-cyclohexene-1-carboxylate. Isochorismate + 2-Oxoglutarate <=> 2-Succinyl-5-enolpyruvyl-6-hydroxy-3-cyclohexene-1-carboxylate + CO2 (R08165, EC 2.2.1.9). Catalysed by 2-succinyl-5-enolpyruvyl-6-hydroxy-3-cyclohexene-1-carboxylate synthase: menD (Awo_c13320).
* Protoporphyrinogen IX <=> Protoporphyrin. Protoporphyrinogen IX + 3 Quinone <=> Protoporphyrin + 3 Hydroquinone (R09489, EC 1.3.5.3). Catalysed by menaquinone-dependent protoporphyrinogen oxidase: Awo_c04310.
* 2-Phosphoglycolate <=> Glycolate. 2-Phosphoglycolate + H2O <=> Glycolate + Orthophosphate (R01334, EC 3.1.3.18). Catalysed by phosphoglycolate phosphatase: Awo_c08590, gph (Awo_c12620), Awo_c16740, ppaX (Awo_c22170).
* Glycine <=> L-Serine. 5,10-Methylenetetrahydrofolate + Glycine + H2O <=> Tetrahydrofolate + L-Serine (R00945, EC 2.1.2.1). Catalysed by glycine hydroxymethyltransferase: glyA (Awo_c14260).
* Glycine <=> Ammonia. Glycine + Tetrahydrofolate + NAD+ <=> 5,10-Methylenetetrahydrofolate + Ammonia + CO2 + NADH + H+ (R01221, EC 1.4.1.27). Catalysed by glycine cleavage system P protein (glycine dehydrogenase) subunit 1: gcvPA (Awo_c32790); glycine cleavage system P protein (glycine dehydrogenase) subunit 2: gcvPB (Awo_c32780); dihydrolipoyl dehydrogenase: acoL1 (Awo_c01690), lpdA1 (Awo_c09320), lpdA2 (Awo_c12540), pdhD (Awo_c23400), acoL2 (Awo_c29400); glycine cleavage system T protein (aminomethyltransferase): gcvT (Awo_c32800); glycine cleavage system H protein: gcvH1 (Awo_c09330), gcvH2 (Awo_c22560), gcvH3 (Awo_c32810).
* 3,4-Dihydroxy-L-phenylalanine <=> 4,5-seco-Dopa. 3,4-Dihydroxy-L-phenylalanine + Oxygen <=> 4,5-seco-Dopa (R08836, EC 1.13.11.-). Catalysed by 4,5-DOPA dioxygenase extradiol: ligB2 (Awo_c32350).
* Anthraniloyl-CoA <=> 2-Methylquinolin-4-ol. Anthraniloyl-CoA + 2 Malonyl-CoA <=> 2-Methylquinolin-4-ol + 3 CO2 + 3 CoA (R12049, EC 2.3.1.-). Catalysed by acyl carrier protein: acpP1 (Awo_c19200), acpP2 (Awo_c21230).
* Indoleglycerol phosphate <=> Indole. Indoleglycerol phosphate <=> Indole + D-Glyceraldehyde 3-phosphate (R02340, EC 4.2.1.20). Catalysed by tryptophan synthase alpha chain: trpA; tryptophan synthase beta chain: trpB2; tryptophan synthase beta chain: trpB1.
* L-Methionine <=> S-Adenosyl-L-methionine. Orthophosphate + Diphosphate + S-Adenosyl-L-methionine <=> ATP + L-Methionine + H2O (R00177, EC 2.5.1.6). Catalysed by S-adenosylmethionine synthetase: metK (Awo_c12870).
* Acetyl-CoA + Oxaloacetate <=> Citrate. Citrate + CoA <=> Acetyl-CoA + H2O + Oxaloacetate (R00351, EC 2.3.3.5). Catalysed by 2-methylcitrate synthase: Awo_c19610.
* Citrate <=> cis-Aconitate. Citrate <=> cis-Aconitate + H2O (R01325, EC 4.2.1.3). Catalysed by aconitate hydratase A / 2-methylisocitrate dehydratase: acnA (Awo_c03540).
* cis-Aconitate <=> Isocitrate. Isocitrate <=> cis-Aconitate + H2O (R01900, EC 4.2.1.3). Catalysed by aconitate hydratase A / 2-methylisocitrate dehydratase: acnA.
* L-Ornithine <=> D-Ornithine (R00672, EC 5.1.1.12). Catalysed by ornithine racemase: Awo_c16780.
* L-Arogenate <=> L-Phenylalanine. L-Arogenate <=> L-Phenylalanine + H2O + CO2 (R00691, EC 4.2.1.51). Catalysed by chorismate mutase / prephenate dehydratase: pheA1.
